B theta (franciscozorrilla/Chalmers-iGEM2018), a genome-scale metabolic model of an organism or community that the file does not name: subsystems with one or two reactions

Glutamate metabolism
1. glutamine synthetase, EC 6.3.1.2
   ATP + L-Glutamate + Ammonium => ADP + L-Glutamine + H+ + Phosphate  (c_bth)
2. glutamate synthase (NADPH), EC 1.4.1.13
   2-Oxoglutarate + L-Glutamine + H+ + NADPH => 2 L-Glutamate + NADP+  (c_bth)

Glyoxylate Metabolism
1. Glycolate dehydrogenase (NAD), EC 1.1.1.26, 1.1.1.29, 1.1.1.79
   Glyoxylate + H+ + NADH => Glycolate + NAD+  (c_bth)
2. Glycolate dehydrogenase (NADP), EC 1.1.1.79
   Glyoxylate + H+ + NADPH => Glycolate + NADP+  (c_bth)

Methylglyoxal Metabolism
1. methylglyoxal synthase, EC 4.2.3.3
   Dihydroxyacetone phosphate => Methylglyoxal + Phosphate  (c_bth)
2. aldose reductase (methylglyoxal), EC 1.1.1, 1.1.1.-
   H+ + Methylglyoxal + NADPH => Acetol + NADP+  (c_bth)

Transport, Outer Membrane
1. copper transport out via proton antiport
   Cu+ [c_bth] + H+ [e] => H+ [c_bth] + Cu+ [e]

Transport, Outer Membrane Porin
1. Acetate transport via diffusion (extracellular to periplasm)
   Acetate [p] <=> Acetate [e]
2. h2s transport via diffusion (extracellular to periplasm)
   Hydrogen sulfide [e] <=> Hydrogen sulfide [p]

tRNA charging
1. tyrosyl-tRNA synthetase, EC 6.1.1.1
   ATP + tRNA(Tyr) + L-Tyrosine => AMP + Diphosphate + L-Tyrosyl-tRNA(Tyr)  (c_bth)
2. Valyl-tRNA synthetase, EC 6.1.1.9
   ATP + tRNA(Val) + L-Valine => AMP + Diphosphate + L-Valyl-tRNA(Val)  (c_bth)

Pyruvate metabolism
1. oxaloacetate carboxy-lyase (pyruvate-forming), EC 1.1.1.38, 1.1.1.40, 4.1.1.3
   Oxaloacetate => CO2 + Pyruvate  (c_bth)
2. (R)-S-Lactoylglutathione methylglyoxal-lyase (isomerizing), EC 4.4.1.5
   (R)-S-Lactoylglutathione <=> Methylglyoxal + Glutathione  (c_bth)

Nicotinate and nicotinamide metabolism
1. Deamido-NAD+:L-glutamine amido-ligase (AMP-forming), EC 6.3.5.1
   ATP + Deamino-NAD+ + L-Glutamine + H2O => AMP + L-Glutamate + NAD+ + Diphosphate  (c_bth)

Glutathione metabolism
1. glutathione:hydrogen-peroxide oxidoreductase, EC 1.11.1.9
   H2O2 + 2 Reduced glutathione => 2 H2O + Oxidized glutathione  (c_bth)
2. L-cysteinylglycine dipeptidase, EC 3.4.11.1, 3.4.11.2, 3.4.11.23, 3.4.13.3
   Cys-Gly + H2O => L-Cysteine + Glycine  (c_bth)

Lysine degradation
1. L-Lysine 2,3-aminomutase, EC 5.4.3.2
   L-Lysine => (3S)-3,6-Diaminohexanoate  (c_bth)

Thiamine metabolism
1. ATP:thiamine diphosphotransferase, EC 2.7.6.2
   ATP + Thiamine => AMP + Thiamine diphosphate  (c_bth)
2. ATP:thiamine-diphosphate phosphotransferase, EC 2.7.4.15, 2.7.6.2
   ATP + Thiamine diphosphate => ADP + Thiamin triphosphate  (c_bth)

Tetracycline biosynthesis
1. Acetyl-CoA:carbon-dioxide ligase (ADP-forming), EC 6.4.1.2
   Acetyl-CoA + ATP + Bicarbonate => ADP + Malonyl-CoA + Phosphate  (c_bth)

Carbon fixation in photosynthetic organisms
1. D-Fructose-1,6-bisphosphate 1-phosphohydrolase, EC 3.1.3.11
   D-Fructose 1,6-bisphosphate + H2O => D-Fructose 6-phosphate + Phosphate  (c_bth)

Glyoxylate and dicarboxylate metabolism
1. Formate:tetrahydrofolate ligase (ADP-forming), EC 6.3.4.3
   ATP + Formate + 5,6,7,8-Tetrahydrofolate => 10-Formyltetrahydrofolate + ADP + Phosphate  (c_bth)
2. 2-Phosphoglycolate phosphohydrolase, EC 3.1.3.18
   2-Phosphoglycolate + H2O => Glycolate + Phosphate  (c_bth)

Folate biosynthesis
1. chorismate:L-glutamine aminotransferase, EC 2.6.1.85
   chorismate + L-Glutamine => 4-amino-4-deoxychorismate + L-Glutamate  (c_bth)
2. 2-amino-4-hydroxy-6-(erythro-1,2,3-trihydroxypropyl), EC 4.2.3.12
   2-Amino-4-hydroxy-6-(erythro-1,2,3-trihydroxypropyl)dihydropteridine => Triphosphate + 6-Pyruvoyltetrahydropterin  (c_bth)

Glycerolipid metabolism
1. acyl-CoA:1-acyl-sn-glycerol-3-phosphate 2-O-acyltransferase, EC 2.3.1.51
   CoA + Phosphatidate => Acyl-CoA + 1-Acyl-sn-glycerol 3-phosphate  (c_bth)
2. Digalactosyl-diacylglycerol galactohydrolase, EC 3.2.1.22
   H2O + Digalactosyl-diacylglycerol => D-Galactose + 1,2-Diacyl-3-beta-D-galactosyl-sn-glycerol  (c_bth)

Phenylalanine metabolism
1. Phenylacetate:CoA ligase, EC 6.2.1.30
   ATP + CoA + Phenylacetic acid => AMP + Phenylacetyl-CoA + Diphosphate  (c_bth)

Tryptophan metabolism
1. serotonin O-methyltransferase, EC 2.1.1.-
   5-Methyltetrahydrofolate + 3-(2-Aminoethyl)-1H-indol-5-ol => Tetrahydrofolate + 5-Methoxytryptamine  (c_bth)
2. rxn02781, EC 2.1.1.-
   S-Adenosyl-L-methionine + Xanthurenic acid => S-Adenosyl-L-homocysteine + 8-Methoxykynurenate  (c_bth)

Biotin metabolism
1. 6-Carboxyhexanoyl-CoA:L-alanine C-carboxyhexanoyltransferase, EC 2.3.1.47
   L-Alanine + 6-Carboxyhexanoyl-CoA => 8-Amino-7-oxononanoate + CO2 + CoA  (c_bth)
2. Biotinyl-5'-AMP:apo-[carboxylase] ligase (AMP-forming), EC 6.3.4.9, 6.3.4.10, 6.3.4.11, 6.3.4.15
   Biotinyl-5'-AMP + Apo-[carboxylase] => AMP + Holo-[carboxylase]  (c_bth)

Benzoate degradation via hydroxylation
1. 4-Carboxymuconolactone carboxy-lyase, EC 4.1.1.44
   2-Carboxy-2,5-dihydro-5-oxofuran-2-acetate <=> CO2 + 2-Oxo-2,3-dihydrofuran-5-acetate  (c_bth)

Selenoamino acid metabolism
1. O3-Acetyl-L-serine acetate-lyase (adding hydrogen sulfide), EC 2.5.1.47
   O-Acetyl-L-serine + Selenide => Acetate + Selenocysteine  (c_bth)
2. Se-Adenosylselenohomocysteine hydrolase, EC 3.3.1.1
   H2O + Se-Adenosylselenohomocysteine => Adenosine + Selenohomocysteine  (c_bth)

Tyrosine metabolism
1. rxn02771, EC 2.1.1.-
   S-Adenosyl-L-methionine + N-Methyltyramine => S-Adenosyl-L-homocysteine + Hordenine  (c_bth)

Ether lipid metabolism
1. Acetyl-CoA:1-alkyl-sn-glycero-3-phosphate 2-O-acetyltransferase, EC 2.3.1.51
   Acyl-CoA + 1-Alkyl-sn-glycero-3-phosphate => CoA + 2-Acyl-1-alkyl-sn-glycero-3-phosphate  (c_bth)

Valine, leucine and isoleucine biosynthesis
1. (S)-2-Aceto-2-hydroxybutanoate pyruvate-lyase (carboxylating), EC 2.2.1.6
   2-Oxobutanoate + 2-(alpha-Hydroxyethyl)thiamine diphosphate => (S)-2-Aceto-2-hydroxybutanoate + Thiamine diphosphate  (c_bth)

Androgen and estrogen metabolism
1. rxn03260, EC 2.1.1.-
   S-Adenosyl-L-methionine + 2-Hydroxyestradiol-17beta => S-Adenosyl-L-homocysteine + 2-Methoxyestradiol-17beta  (c_bth)

Cyanoamino acid metabolism
1. Cyanoglycoside glucohydrolase, EC 3.2.1.21
   H2O + Cyanoglycoside <=> D-Glucose + Cyanohydrin  (c_bth)

Phenylpropanoid biosynthesis
1. beta-D-Glucosyl-2-coumarinate glucohydrolase, EC 3.2.1.21
   H2O + cis-beta-D-Glucosyl-2-hydroxycinnamate => D-Glucose + cis-2-Hydroxycinnamate  (c_bth)

Lipopolysaccharide biosynthesis
1. Endotoxin Synthesis (lauroyl transferase), EC 2.3.1.-
   acyl carrier protein + Lauroyl-KDO2-lipid IV(A) => Dodecanoyl-ACP (n-C12:0ACP) + Di[3-deoxy-D-manno-octulosonyl]-lipid IV(A)  (c_bth)

Tetrachloroethene degradation
1. rxn03653, EC 1.1.1.-
   CoA + NAD+ + Ethylene oxide => Acetyl-CoA + H+ + NADH  (c_bth)

Terpenoid backbone biosynthesis
1. CTP: 2-C-Methyl-D-erythritol 4-phosphate cytidylyltransferase, EC 2.7.7.60
   2-C-methyl-D-erythritol 4-phosphate + CTP => 4-(cytidine 5'-diphospho)-2-C-methyl-D-erythritol + Diphosphate  (c_bth)
2. 1-Deoxy-D-xylulose-5-phosphate pyruvate-lyase (carboxylating), EC 2.2.1.7
   Pyruvate + D-Glyceraldehyde 3-phosphate => CO2 + 1-deoxy-D-xylulose 5-phosphate  (c_bth)

Glycosphingolipid biosynthesis - globo series
1. R05961, EC 3.2.1.22, 3.2.1.47
   H2O + Globotriaosylceramide <=> D-Galactose + Lactosylceramide  (c_bth)

Bisphenol A degradation
1. rxn04700, EC 1.1.1.-
   NAD+ + 1-(4'-Hydroxyphenyl)ethanol => H+ + NADH + 4'-Hydroxyacetophenone  (c_bth)

Porphyrin and chlorophyll metabolism
1. coproporphyrinogen-III:S-adenosyl-L-methionine, EC 1.3.99.22
   2 S-Adenosyl-L-methionine + Coproporphyrinogen III => 2 CO2 + 2 L-Methionine + Protoporphyrinogen IX + 2 5'-Deoxyadenosine  (c_bth)

1- and 2-Methylnaphthalene degradation
1. rxn04714, EC 1.3.99.-
   Naphthyl-2-methyl-succinyl-CoA => 2 H+ + Naphthyl-2-methylene-succinyl-CoA  (c_bth)

Arachidonic acid metabolism
1. Glutathione: 5-HPETE oxidoreductase, EC 1.11.1.9
   2 Glutathione + 5(S)-HPETE => H2O + Glutathione disulfide + 5(S)-HETE  (c_bth)
2. Glutathione: 15-HPETE oxidoreductase, EC 1.11.1.9
   2 Glutathione + 15(S)-HPETE => H2O + Glutathione disulfide + (15S)-15-Hydroxy-5,8,11-cis-13-trans-eicosatetraenoate  (c_bth)

Linoleic acid metabolism
1. 13-HODE:NAD+ oxidoreductase
   NAD+ + 13(S)-HODE => H+ + NADH + 13-OxoODE  (c_bth)

Geraniol degradation
1. rxn07881, EC 1.3.99.-
   FAD + 5-Methylhex-4-enoyl-CoA => FADH2 + (2E)-5-Methylhexa-2,4-dienoyl-CoA  (c_bth)